Amino acids and related molecules in an organism or community that the file does not name
Subsystem of D3R19 (sirno/niche_expansion_data), a genome-scale metabolic model of an organism or community that the file does not name. It holds 12 reactions and 7 genes.
The model file names no subsystems; reactions are grouped by the subsystem or pathway that their identifiers have in BiGG, VMH, KEGG or MetaCyc, so a group may be only a fragment of its pathway.

- (R)-2,3-Dihydroxy-3-methylpentanoate -> H2O + R 2 Oxo 3 methylpentanoate in the cytosol. Dihydroxy acid dehydratase  2 3 dihydroxy 3 methylpentanoate, no gene assigned.
- H2O + L-Isoleucine + NAD+ <-> H+ + NADH + Ammonium + R 2 Oxo 3 methylpentanoate in the cytosol. Isoleucine dehydrogenase (EC 1.4.1.20, 1.4.1.9), encoded by SEED_fig_6666666_289145_peg_2379.
- L-Glutamine + 5-[(5-phospho-1-deoxyribulos-1-ylamino)methylideneamino]-1-(5-phosphoribosyl)imidazole-4-carboxamide -> 5-Amino-1-(5-Phospho-D-ribosyl)imidazole-4-carboxamide + D-erythro-1-(Imidazol-4-yl)glycerol 3-phosphate + L-Glutamate + 2 H+ in the cytosol. Imidazole glycerol 3 phosphate synthase (EC 2.4.2.-, 4.1.3.-, 4.3.2.), encoded by SEED_fig_6666666_289145_peg_2221.
- H2O + 4-Imidazolone-5-propanoate -> N-Formimidoyl-L-glutamate in the cytosol. Imidazolonepropionase (EC 3.5.2, 3.5.2.7), encoded by SEED_fig_6666666_289145_peg_2907.
- Reduced thioredoxin + L methionine R oxide -> H2O + L-Methionine + Oxidized thioredoxin in the cytosol. L methionine R oxide reductase  trdrd, no gene assigned.
- Hydrogen peroxide + L-Methionine -> H2O + L Methionine S oxide in the cytosol. L methionine S oxide reductase  H2O2, encoded by SEED_fig_6666666_289145_peg_230.
- Reduced thioredoxin + L Methionine S oxide -> H2O + L-Methionine + Oxidized thioredoxin in the cytosol. L methionine S oxide reductase  trdrd (EC 1.8.4.13, 1.8.4.14), encoded by SEED_fig_6666666_289145_peg_230.
- CoA + NAD+ + S Methylmalonate semialdehyde -> CO2 + NADH + Propanoyl-CoA in the cytosol. Methylmalonate semialdehyde dehydrogenase  acylating, no gene assigned.
- Carbamoyl phosphate + L Ornithine <-> L-Citrulline + H+ + Phosphate in the cytosol. Ornithine carbamoyltransferase (EC 2.1.3.3), encoded by SEED_fig_6666666_289145_peg_2231.
- O-Succinyl-L-homoserine + Methanethiol -> H+ + L-Methionine + Succinate in the cytosol. O succinylhomoserine lyase  methanethiol (EC 4.2.99.9), no gene assigned.
- L-Cysteine + H2O -> H+ + Hydrogen sulfide + Ammonium + Pyruvate in the cytosol. Tryptophanase  L cysteine (EC 4.4.1.1, 4.4.1.28, 4.4.1.8), encoded by SEED_fig_6666666_289145_peg_1936.
- L-Aspartate + 2-keto-4-methylthiobutyrate -> L-Methionine + Oxaloacetate in the cytosol. 2 keto 4 methylthiobutyrate transamination, encoded by SEED_fig_6666666_289145_peg_86.

Genes: SEED_fig_6666666_289145_peg_2221, SEED_fig_6666666_289145_peg_2379, SEED_fig_6666666_289145_peg_2907, SEED_fig_6666666_289145_peg_230, SEED_fig_6666666_289145_peg_2231, SEED_fig_6666666_289145_peg_1936, SEED_fig_6666666_289145_peg_86